# RNA degradation - Corynebacterium ulcerans 05146
KEGG pathway cuz03018
Organism: Corynebacterium ulcerans 05146 (Prokaryotes > Bacteria > Actinomycetota > Corynebacterium)
Projected from a reference pathway through KEGG orthologs, so not all of it need apply to this organism.
Only part of this genome's gene assignments is listed here.
Class: Genetic Information Processing > Folding, sorting and degradation

[Genes]
  pnp (Cul05146_1412): Polyribonucleotide nucleotidyltransferase [K00962; EC 2.7.7.8]
  cca (Cul05146_2319): tRNA nucleotidyltransferase [K00970; EC 2.7.7.19]
  eno (Cul05146_0818): Enolase [K01689; EC 4.2.1.11]
  rho (Cul05146_0951): Transcription termination factor [K03628]
  dnaK (Cul05146_2094): molecular chaperone DnaK [K04043]
  groL (Cul05146_0503): 60 kDa chaperonin [K04077; EC 5.6.1.7]
  groEl2 (Cul05146_1996): 60 kDa chaperonin (GroEL protein) (Protein Cpn60) [K04077; EC 5.6.1.7]
  deaD (Cul05146_0921): ATP-dependent RNA helicase [K05592; EC 5.6.2.7]
  rne (Cul05146_1748): Ribonuclease E [K08300; EC 3.1.26.12]
  Cul05146_1407: Ribonuclease j Rv2752c [K12574; EC 3.1.-.-]
  pvdS (Cul05146_0789): Transcriptional regulatory protein [K22468; EC 2.7.4.34]
  Cul05146_1991: Polyphosphate kinase [K22468; EC 2.7.4.34]
